Path2Models BMID000000141616: Lipopolysaccharide biosynthesis
Organism: Flavobacterium psychrophilum (strain JIP02/86 / ATCC 49511)
12 reactions and 15 genes.
The model assigns no subsystems; reactions are grouped by the KEGG pathway of their KEGG reaction, so a group may be only a fragment of its pathway. Arrows are two-way because the pipeline did not curate directions.

- (KDO)2-(lauroyl)-lipid IVA + holo-[acyl-carrier protein] ⇌ a dodecanoyl-[acp] + (KDO)2-lipid IVA in the intracellular. R05146 (EC 2.3.1.-), encoded by FP0861.
- H(+) + CMP + (KDO)2-lipid IVA ⇌ (KDO)-lipid IVA + CMP-3-deoxy-D-manno-octulosonate in the intracellular. CMP-3-deoxy-D-manno-oct-2-ulosonate:(KDO)-lipid IVA 3-deoxy-D-manno-oct-2-ulosonate transferase (EC 2.4.99.13), encoded by FP0404.
- H(+) + diphosphate(3-) + CMP-3-deoxy-D-manno-octulosonate ⇌ CTP(3-) + 3-deoxy-D-manno-octulosonate in the intracellular. CTP:3-deoxy-D-manno-octulosonate cytidylyltransferase (EC 2.7.7.38), encoded by FP0981.
- phosphate + 3-deoxy-D-manno-octulosonate ⇌ 8-phosphonato-3-deoxy-D-manno-oct-2-ulosonate(3-) + H2O in the intracellular. 3-Deoxy-D-manno-octulosonate-8-phosphate 8-phosphohydrolase (EC 3.1.3.45), encoded by FP1420 or MetaCyc_GJEP_2480_MONOMER.
- D-arabinose 5-phosphate + H2O + phosphoenolpyruvate ⇌ 8-phosphonato-3-deoxy-D-manno-oct-2-ulosonate(3-) + phosphate in the intracellular. phosphoenolpyruvate:D-arabinose-5-phosphate C-(1-carboxyvinyl)transferase (phosphate-hydrolysing, 2-carboxy-2-oxoethyl-forming) (EC 2.5.1.55, 4.1.2.16), encoded by FP0501.
- H(+) + (KDO)-lipid IVA + CMP ⇌ lipid IVA(4-) + CMP-3-deoxy-D-manno-octulosonate in the intracellular. CMP-3-deoxy-D-manno-oct-2-ulosonate:lipid IVA 3-deoxy-D-manno-oct-2-ulosonate transferase (EC 2.4.99.12), encoded by FP0404.
- H(+) + lipid IVA(4-) + ADP ⇌ lipid A disaccharide + ATP in the intracellular. ATP:2,3,2',3'-tetrakis(3-hydroxytetradecanoyl)-D-glucosaminyl-beta-D-1,6-glucosaminyl-alpha-phosphate 4-O'-phosphotransferase (EC 2.7.1.130), encoded by FP1473 or MetaCyc_GJEP_2567_MONOMER.
- H(+) + lipid A disaccharide + UDP ⇌ UDP-2,3-bis(3-hydroxytetradecanoyl)-D-glucosamine(2-) + lipid X(2-) in the intracellular. UDP-2,3-bis(3-hydroxytetradecanoyl)glucosamine:2,3-bis-(3-hydroxytetradecanoyl)-alpha-D-glucosaminyl-1-phosphate 2,3-bis(3-hydroxytetradecanoyl)-glucosaminyltransferase (EC 2.4.1.182), encoded by FP2330.
- 2 H(+) + lipid X(2-) + UMP(2-) ⇌ UDP-2,3-bis(3-hydroxytetradecanoyl)-D-glucosamine(2-) + H2O in the intracellular. UDP-2,3-bis[(3R)-3-hydroxymyristoyl]-alpha-D-glucosamine 2,3-bis[(3R)-3-hydroxymyristoyl]-beta-D-glucosaminyl 1-phosphate phosphohydrolase (EC 3.6.1.54), encoded by FP2371.
- UDP-2,3-bis(3-hydroxytetradecanoyl)-D-glucosamine(2-) + holo-[acyl-carrier protein] ⇌ (3R)-3-Hydroxytetradecanoyl-[acyl-carrier protein] + UDP-3-O-[(3R)-3-hydroxytetradecanoyl]-D-glucosamine(1-) in the intracellular. (3R)-3-hydroxymyristoyl-[acyl-carrier protein]:UDP-3-O-[(3R)-3-hydroxymyristoyl]-alpha-D-glucosamine N-acetyltransferase (EC 2.3.1.191), encoded by FP0974 or FP0978 or FP1600.
- UDP-3-O-[(3R)-3-hydroxytetradecanoyl]-N-acetyl-alpha-D-glucosamine + holo-[acyl-carrier protein] ⇌ (3R)-3-Hydroxytetradecanoyl-[acyl-carrier protein] + UDP-N-acetyl-alpha-D-glucosamine(2-) in the intracellular. (R)-3-Hydroxytetradecanoly-[acyl-carrier-protein]:UDP-N-acetyl-glucosamine 3-O-(3-hydroxytetradecanoyl)transferase (EC 2.3.1.129), encoded by FP0976.
- H2O + UDP-3-O-[(3R)-3-hydroxytetradecanoyl]-N-acetyl-alpha-D-glucosamine ⇌ UDP-3-O-[(3R)-3-hydroxytetradecanoyl]-D-glucosamine(1-) + acetate in the intracellular. UDP-3-O-[(3R)-3-hydroxymyristoyl]-N-acetylglucosamine amidohydrolase (EC 3.5.1.108), encoded by FP0977.

Genes: FP0981, FP1420, MetaCyc_GJEP_2480_MONOMER, FP1473, MetaCyc_GJEP_2567_MONOMER, FP2330, FP0861, FP0404, FP2371, FP0501, FP0974, FP0978, FP1600, FP0977, FP0976